Cyanoamino acid metabolism in an organism or community that the file does not name
Subsystem of XR_LR (itsamit/BovineGut), a genome-scale metabolic model of an organism or community that the file does not name. It holds 3 reactions and 3 genes.
The model file names no subsystems; reactions are grouped by the subsystem or pathway that their identifiers have in BiGG, VMH, KEGG or MetaCyc, so a group may be only a fragment of its pathway.

- (Z)-Phenylacetaldehyde oxime ⇌ Benzyl cyanide + H2O in the c0lr. (Z)-phenylacetaldehyde-oxime hydro-lyase (EC 4.99.1.7), encoded by fig|6666666.1104740.peg.1647.
- Formamide ⇌ HCN + H2O in the c0pr. formamide hydro lyase cyanide forming (EC 2.7.1.59, 4.2.1.66, 5.1.3.8), encoded by fig|6666666.670881.peg.912.
- (Z)-Phenylacetaldehyde oxime ⇌ Benzyl cyanide + H2O in the c0pr. (Z)-phenylacetaldehyde-oxime hydro-lyase (EC 4.99.1.7), encoded by fig|6666666.670881.peg.129.

Genes: fig|6666666.1104740.peg.1647, fig|6666666.670881.peg.912, fig|6666666.670881.peg.129